Path2Models BMID000000140686: Geraniol degradation
Organism: Arcobacter sp. L
2 reactions and 1 gene.
The model assigns no subsystems; reactions are grouped by the KEGG pathway of their KEGG reaction, so a group may be only a fragment of its pathway. Arrows are two-way because the pipeline did not curate directions.

- H(+) + NADH(2-) + 5-methyl-3-oxo-4-hexenoyl-CoA <=> 3-hydroxy-5-methylhex-4-enoyl-CoA + NAD(+) in the intracellular. 3-hydroxy-5-methylhex-4-enoyl-CoA:NAD+ oxidoreductase (EC 1.1.1.35), encoded by ABLL_1922.
- H2O + (2E)-5-methylhexa-2,4-dienoyl-CoA <=> 3-hydroxy-5-methylhex-4-enoyl-CoA in the intracellular. 3-hydroxy-5-methylhex-4-enoyl-CoA hydro-lyase (EC 4.2.1.-, 4.2.1.17), encoded by ABLL_1922.